Histidine metabolism in Thermogladius cellulolyticus (strain 1633)
Subsystem of Path2Models BMID000000142268, a genome-scale metabolic model of Thermogladius cellulolyticus (strain 1633). It holds 2 reactions and 1 gene.
The model assigns no subsystems; reactions are grouped by the KEGG pathway of their KEGG reaction, so a group may be only a fragment of its pathway. Arrows are two-way because the pipeline did not curate directions.

1. L-histidinal:NAD+ oxidoreductase, EC 1.1.1.23
   H2O + L-histidinal + NAD(+) <=> 2 H(+) + NADH(2-) + L-histidine zwitterion  (intracellular)
   Genes: hisD

2. L-Histidinol:NAD+ oxidoreductase, EC 1.1.1.23
   H(+) + NADH(2-) + L-histidinal <=> L-histidinol(1+) + NAD(+)  (intracellular)
   Genes: hisD